Fatty acid oxidation in Homo sapiens (part 2 of 3)
Subsystem of blankName (saracardoso/Metabolic_Models), a genome-scale metabolic model of Homo sapiens. It holds 455 reactions and 65 genes.

160. Transport of 3-Hydroxyhexadecanoylcoa from Mitochondria into the Cytosol
   3-Hydroxyhexadecanoyl Coenzyme A [mitochondria] <-> 3-Hydroxyhexadecanoyl Coenzyme A [cytosol]
   Genes: DBI
   Evidence: PMID 20511713, 11859412, 16908521, 8001684

161. Fatty Acid Beta Oxidation (C18->C18Oh), Mitochondrial
   FAD + H2O + stearoyl-CoA -> FADH2 + (S)-3-Hydroxyoctadecanoyl Coenzyme A  (mitochondria)
   Genes: ACADVL and HADHA
   Evidence: PMID 11751554

162. Transport of (S)-3-Hydroxyoctadecanoyl Coenzyme A from Mitochondria into the Cytosol
   (S)-3-Hydroxyoctadecanoyl Coenzyme A [mitochondria] <-> (S)-3-Hydroxyoctadecanoyl Coenzyme A [cytosol]
   Genes: DBI
   Evidence: PMID 20511713, 11859412, 16908521, 8001684

163. Beta Oxidation of Fatty Acid, EC 4.2.1.74
   CoA + dihomo-gamma-linolenoyl-CoA + FAD + H2O + NAD+ -> acetyl-CoA + FADH2 + gamma-linolenoyl-CoA + H+ + NADH  (mitochondria)
   Genes: ACADM or ACADS

164. Beta Oxidation of Fatty Acid, EC 4.2.1.74
   5 CoA + gamma-linolenoyl-CoA + 5 H2O + 5 NAD+ + 2 O2 -> 5 acetyl-CoA + 5 H+ + 2 H2O2 + 5 NADH + octanoyl-CoA  (mitochondria)
   Genes: ACADM or ACADS

165. Fatty Acid Beta Oxidation (C18:3->C16:3), Mitochondrial
   CoA + FAD + gamma-linolenoyl-CoA + H2O + NAD+ -> acetyl-CoA + FADH2 + H+ + NADH + 4,7,10-Hexadecatrienoyl Coenzyme A  (mitochondria)
   Genes: ACADVL and HADHA and HADHB
   Evidence: PMID 20195903, 20490924, 17143551 Closed in the default model.

166. Fatty Acid Beta Oxidation (C16:3->C16:4), Mitochondrial
   FAD + 4,7,10-Hexadecatrienoyl Coenzyme A -> FADH2 + 2,4,7,10-Hexadecatetraenoyl Coenzyme A  (mitochondria)
   Genes: ACADVL
   Evidence: PMID 17374501

167. Fatty Acid Beta Oxidation (C16:4->C16:3), Mitochondrial
   H+ + NADPH + 2,4,7,10-Hexadecatetraenoyl Coenzyme A -> NADP+ + 3,7,10-Hexadecatrienoyl Coenzyme A  (mitochondria)
   Genes: DECR1
   Evidence: PMID 7818482

168. Isomerization (C16:3), Mitochondrial
   3,7,10-Hexadecatrienoyl Coenzyme A -> 2,7,10-Hexadecatrienoyl Coenzyme A  (mitochondria)
   Genes: ECI1
   Evidence: PMID 15351645

169. Fatty Acid Beta Oxidation (C16:3->C14:2), Mitochondrial
   CoA + H2O + NAD+ + 2,7,10-Hexadecatrienoyl Coenzyme A -> acetyl-CoA + H+ + NADH + 5,8-Tetradecadienoyl Coenzyme A  (mitochondria)
   Genes: HADHA and HADHB
   Evidence: PMID 20195903, 20490924, 17143551

170. Fatty Acid Beta Oxidation (C14:2->C12:2), Mitochondrial
   CoA + FAD + H2O + NAD+ + 5,8-Tetradecadienoyl Coenzyme A -> acetyl-CoA + FADH2 + H+ + NADH + 3,6-Dodecadienoyl Coenzyme A  (mitochondria)
   Genes: ACADVL and HADHA and HADHB
   Evidence: PMID 20195903, 20490924, 17143551

171. Isomerization (C12:2), Mitochondrial
   3,6-Dodecadienoyl Coenzyme A -> 2,6-Dodecadienoyl Coenzyme A  (mitochondria)
   Genes: ECI1
   Evidence: PMID 15351645

172. Fatty Acid Beta Oxidation (C12:2->C10:1), Mitochondrial
   CoA + H2O + NAD+ + 2,6-Dodecadienoyl Coenzyme A -> 4-cis-decenoyl-CoA + acetyl-CoA + H+ + NADH  (mitochondria)
   Genes: ECHS1 and HADH and ACAA2
   Evidence: PMID 20195903, 20490924, 17143551

173. Acyl Coenzyme A Oxidase, EC 1.3.3.6
   4-cis-decenoyl-CoA + O2 -> 2-trans-4-cis-decadienoyl-CoA + H2O2  (mitochondria)
   Genes: ACOX1
   Evidence: PMID 11356164, 7775433

174. Reduction (C10:2->C10:1), Mitochondrial
   2-trans-4-cis-decadienoyl-CoA + H+ + NADPH -> NADP+ + trans-3-decenoyl-CoA  (mitochondria)
   Genes: DECR1
   Evidence: PMID 7818482

175. Beta Oxidation Fatty Acid, EC 4.2.1.74
   (8Z,11Z,14Z,17Z)-eicosatetraenoyl-CoA + CoA + FAD + H2O + NAD+ -> (6Z,9Z,12Z,15Z)-octadecatetraenoyl-CoA + acetyl-CoA + FADH2 + H+ + NADH  (mitochondria)
   Genes: ACADM or ACADS

176. Beta Oxidation of Fatty Acid, EC 4.2.1.74
   (6Z,9Z,12Z,15Z)-octadecatetraenoyl-CoA + 5 CoA + FAD + 5 H2O + 5 NAD+ -> 5 acetyl-CoA + FADH2 + 5 H+ + 5 NADH + octanoyl-CoA  (mitochondria)
   Genes: ACADM or ACADS

177. Fatty Acid Beta Oxidation (C18:4->C16:4), Mitochondrial
   (6Z,9Z,12Z,15Z)-octadecatetraenoyl-CoA + CoA + FAD + H2O + NAD+ -> acetyl-CoA + FADH2 + H+ + NADH + 4,7,10,13-Hexadecatetraenoyl Coenzyme A  (mitochondria)
   Genes: ACADVL and HADHA and HADHB
   Evidence: PMID 20195903, 20490924, 17143551 Closed in the default model.

178. Fatty Acid Beta Oxidation (C16:4->C16:5), Mitochondrial
   FAD + 4,7,10,13-Hexadecatetraenoyl Coenzyme A -> FADH2 + 2,4,7,10,13-Hexadecapentaenoyl Coenzyme A  (mitochondria)
   Genes: ACADVL
   Evidence: PMID 17374501

179. Fatty Acid Beta Oxidation (C16:5->C16:4), Mitochondrial
   H+ + NADPH + 2,4,7,10,13-Hexadecapentaenoyl Coenzyme A -> NADP+ + 3,7,10,13-Hexadecatetraenoyl Coenzyme A  (mitochondria)
   Genes: DECR1
   Evidence: PMID 7818482

180. Isomerization (C16:4), Mitochondrial
   3,7,10,13-Hexadecatetraenoyl Coenzyme A -> 2,7,10,13-Hexadecatetraenoyl Coenzyme A  (mitochondria)
   Genes: ECI1
   Evidence: PMID 15351645

181. Fatty Acid Beta Oxidation (C16:4->C14:3), Mitochondrial
   CoA + H2O + NAD+ + 2,7,10,13-Hexadecatetraenoyl Coenzyme A -> acetyl-CoA + H+ + NADH + 5,8,11-Tetradecatrienoyl Coenzyme A  (mitochondria)
   Genes: HADHA and HADHB
   Evidence: PMID 20195903, 20490924, 17143551

182. Beta Oxidation of Long Chain Fatty Acid, EC 4.2.1.74
   (7Z,10Z,13Z,16Z)-docosatetraenoyl-CoA + CoA + FAD + H2O + NAD+ -> acetyl-CoA + arachidonyl-CoA + FADH2 + H+ + NADH  (mitochondria)
   Genes: ACADM or ACADS

183. Beta Oxidation of Long Chain Fatty Acid, EC 1.3.99.3
   arachidonyl-CoA + 9 CoA + 5 FAD + 9 H2O + 9 NAD+ -> 10 acetyl-CoA + 5 FADH2 + 9 H+ + 9 NADH  (mitochondria)
   Genes: ACADM or ACADS
   Evidence: PMID 2565344, 3035565

184. Beta Oxidation of Long Chain Fatty Acid, EC 4.2.1.74
   (4Z,7Z,10Z,13Z,16Z)-docosapentaenoyl-CoA + CoA + H2O + NAD+ + O2 -> (5Z,8Z,11Z,14Z,17Z)-eicosapentaenoyl-CoA + acetyl-CoA + H+ + H2O2 + NADH  (mitochondria)
   Genes: ACADM or ACADS

185. Beta Oxidation of Fatty Acid, EC 4.2.1.74
   (5Z,8Z,11Z,14Z,17Z)-eicosapentaenoyl-CoA + CoA + H2O + NAD+ -> (6Z,9Z,12Z,15Z)-octadecatetraenoyl-CoA + acetyl-CoA + H+ + NADH  (mitochondria)
   Genes: ACADM or ACADS

186. Beta Oxidation of Long Chain Fatty Acid, EC 4.2.1.74
   (4Z,7Z,10Z,13Z,16Z,19Z)-docosahexaenoyl-CoA + CoA + H2O + NAD+ -> (5Z,8Z,11Z,14Z,17Z)-eicosapentaenoyl-CoA + acetyl-CoA + H+ + NADH  (mitochondria)
   Genes: ACADM or ACADS
   Evidence: PMID 2565344, 3035565

187. Beta Oxidation of Long Chain Fatty Acid, EC 4.2.1.74
   (15Z)-tetracosenoyl-CoA + 3 CoA + 3 H2O + 3 NAD+ + 3 O2 -> 3 acetyl-CoA + 3 H+ + 3 H2O2 + 3 NADH + oleoyl-CoA  (peroxisome)
   Genes: (ACAA1 and HSD17B4 and ACOX1) or (ACAA1 and EHHADH and ACOX1)

188. Acetyl Coenzyme A C-Acyltransferase, EC 2.3.1.16
   3-oxo-all-cis-6,9,12,15,18-tetracosapentaenoyl-CoA + CoA + 2 H+ <-> acetyl-CoA + (7Z,10Z,13Z,16Z)-docosatetraenoyl-CoA  (peroxisome)
   Genes: ACAA1
   Evidence: PMID 11734209

189. Beta Oxidation of Long Chain Fatty Acid, EC 4.2.1.74
   CoA + H2O + NAD+ + O2 + (7Z,10Z,13Z,16Z)-docosatetraenoyl-CoA -> acetyl-CoA + arachidonyl-CoA + H+ + H2O2 + NADH  (peroxisome)
   Genes: (ACAA1 and HSD17B4 and ACOX1) or (ACAA1 and EHHADH and ACOX1)

190. Palmitoyl Coenzyme A:L-Carnitine O-Palmitoyltransferase, EC 2.3.1.21
   arachidonyl-CoA + L-carnitine -> CoA + arachidonyl-carnitine  (peroxisome)
   Genes: CPT1A and CPT2
   Evidence: PMID 1735445, 1988962, 2355017, 6361812, 7892212

191. Beta Oxidation of Long Chain Fatty Acid, EC 4.2.1.74
   (9Z,12Z,15Z,18Z)-tetracosatetraenoyl-CoA + CoA + H2O + NAD+ + O2 -> acetyl-CoA + H+ + H2O2 + NADH + (7Z,10Z,13Z,16Z)-docosatetraenoyl-CoA  (peroxisome)
   Genes: (ACAA1 and HSD17B4 and ACOX1) or (ACAA1 and EHHADH and ACOX1)

192. Beta Oxidation of Long Chain Fatty Acid, EC 4.2.1.74
   (9Z,12Z,15Z,18Z,21Z)-tetracosapentaenoyl-CoA + CoA + H2O + NAD+ + O2 -> acetyl-CoA + H+ + H2O2 + NADH + (7Z,10Z,13Z,16Z,19Z)-docosapentaenoyl-CoA  (peroxisome)
   Genes: (ACAA1 and HSD17B4 and ACOX1) or (ACAA1 and EHHADH and ACOX1)

193. Beta Oxidation of Long Chain Fatty Acid, EC 4.2.1.74
   (6Z,9Z,12Z,15Z,18Z)-tetracosapentaenoyl-CoA + CoA + H2O + NAD+ + O2 -> (4Z,7Z,10Z,13Z,16Z)-docosapentaenoyl-CoA + acetyl-CoA + H+ + H2O2 + NADH  (peroxisome)
   Genes: (ACAA1 and HSD17B4 and ACOX1) or (ACAA1 and EHHADH and ACOX1)

194. Beta Oxidation of Long Chain Fatty Acid, EC 4.2.1.74
   (4Z,7Z,10Z,13Z,16Z)-docosapentaenoyl-CoA + CoA + H2O + NAD+ + O2 -> acetyl-CoA + H+ + H2O2 + NADH + (5Z,8Z,11Z,14Z,17Z)-eicosapentaenoyl-CoA  (peroxisome)
   Genes: (ACAA1 and HSD17B4 and ACOX1) or (ACAA1 and EHHADH and ACOX1)

195. Beta Oxidation of Long Chain Fatty Acid, EC 4.2.1.74
   CoA + H2O + NAD+ + (5Z,8Z,11Z,14Z,17Z)-eicosapentaenoyl-CoA -> acetyl-CoA + H+ + NADH + (6Z,9Z,12Z,15Z)-octadecatetraenoyl-CoA  (peroxisome)
   Genes: (ACAA1 and EHHADH and ACOX1) or (ACAA1 and HSD17B4 and ACOX1)

196. Beta Oxidation of Long Chain Fatty Acid, EC 4.2.1.74
   5 CoA + 5 H2O + 5 NAD+ + O2 + (6Z,9Z,12Z,15Z)-octadecatetraenoyl-CoA -> 5 acetyl-CoA + 5 H+ + H2O2 + 5 NADH + octanoyl-CoA  (peroxisome)
   Genes: (ACAA1 and HSD17B4 and ACOX1) or (ACAA1 and EHHADH and ACOX1)

197. Fatty Acid Beta Oxidation (C8->C6), Peroxisomal
   CoA + H2O + NAD+ + O2 + octanoyl-CoA -> acetyl-CoA + H+ + H2O2 + hexanoyl-CoA + NADH  (peroxisome)
   Genes: ACAA1 and EHHADH and HSD17B4 and ACOX1
   Evidence: PMID 11411544

198. Fatty Acid Beta Oxidation (C6->C4), Peroxisomal
   CoA + H2O + hexanoyl-CoA + NAD+ + O2 -> acetyl-CoA + butyryl-CoA + H+ + H2O2 + NADH  (peroxisome)
   Genes: ACAA1 and EHHADH and HSD17B4 and ACOX1
   Evidence: PMID 11356164

199. Acylcoa Hydrolase, Peroxisome
   H2O + hexanoyl-CoA -> CoA + H+ + Hexanoate (N-C6:0)  (peroxisome) Closed in the default model.

200. Fatty Acid Beta Oxidation (C18:4->C16:4), Peroxisomal
   CoA + H2O + NAD+ + O2 + (6Z,9Z,12Z,15Z)-octadecatetraenoyl-CoA -> acetyl-CoA + H+ + H2O2 + NADH + 4,7,10,13-Hexadecatetraenoyl Coenzyme A  (peroxisome)
   Genes: ACAA1 and EHHADH and HSD17B4 and ACOX1
   Evidence: PMID 20558530

201. Fatty Acid Beta Oxidation (C16:4->C16:5), Peroxisomal
   O2 + 4,7,10,13-Hexadecatetraenoyl Coenzyme A -> H2O2 + 2,4,7,10,13-Hexadecapentaenoyl Coenzyme A  (peroxisome)
   Genes: ACOX1
   Evidence: PMID 18536048, 17458872

202. Fatty Acid Beta Oxidation (C16:5->C16:4), Peroxisomal
   H+ + NADPH + 2,4,7,10,13-Hexadecapentaenoyl Coenzyme A -> NADP+ + 3,7,10,13-Hexadecatetraenoyl Coenzyme A  (peroxisome)
   Genes: DECR2
   Evidence: PMID 11514237

203. Isomerization (C16:4), Peroxisomal
   3,7,10,13-Hexadecatetraenoyl Coenzyme A -> 2,7,10,13-Hexadecatetraenoyl Coenzyme A  (peroxisome)
   Genes: EHHADH or ECI2
   Evidence: PMID 1495956, 2303409, 10419495, 3582650

204. Fatty Acid Beta Oxidation (C16:4->C14:3), Peroxisomal
   CoA + H2O + NAD+ + 2,7,10,13-Hexadecatetraenoyl Coenzyme A -> acetyl-CoA + H+ + NADH + 5,8,11-Tetradecatrienoyl Coenzyme A  (peroxisome)
   Genes: ACAA1 and EHHADH and HSD17B4
   Evidence: PMID 7876265, 20558530

205. Fatty Acid Beta Oxidation (C14:3->C12:3), Peroxisomal
   CoA + H2O + NAD+ + O2 + 5,8,11-Tetradecatrienoyl Coenzyme A -> acetyl-CoA + H+ + H2O2 + NADH + 3,6,9-Dodecatrienoyl Coenzyme A  (peroxisome)
   Genes: ACAA1 and EHHADH and HSD17B4 and ACOX1
   Evidence: PMID 20558530

206. Isomerization (C12:3), Peroxisomal
   3,6,9-Dodecatrienoyl Coenzyme A -> 2,6,9-Dodecatrienoyl Coenzyme A  (peroxisome)
   Genes: EHHADH or ECI2
   Evidence: PMID 1495956, 2303409, 10419495, 3582650

207. Fatty Acid Beta Oxidation (C12:3->C10:2), Peroxisomal
   CoA + H2O + NAD+ + 2,6,9-Dodecatrienoyl Coenzyme A -> acetyl-CoA + H+ + NADH + 4,7-Decadienoyl Coenzyme A  (peroxisome)
   Genes: ACAA1 and EHHADH and HSD17B4
   Evidence: PMID 20558530, 20064629

208. Fatty Acid Beta Oxidation (C10:2->C10:3), Peroxisomal
   O2 + 4,7-Decadienoyl Coenzyme A -> H2O2 + 2,4,7-Decatrienoyl Coenzyme A  (peroxisome)
   Genes: ACOX1
   Evidence: PMID 18536048, 17458872

209. Fatty Acid Beta Oxidation (C10:3->C10:2), Peroxisomal
   H+ + NADPH + 2,4,7-Decatrienoyl Coenzyme A -> NADP+ + 3,7-Decadienoyl Coenzyme A  (peroxisome)
   Genes: DECR2
   Evidence: PMID 11514237

210. Isomerization (C10:2), Peroxisomal
   3,7-Decadienoyl Coenzyme A -> 2,7-Decadienoyl Coenzyme A  (peroxisome)
   Genes: EHHADH or ECI2
   Evidence: PMID 1495956, 2303409, 10419495, 3582650

211. Fatty Acid Beta Oxidation (C10:2->C8:1), Peroxisomal
   CoA + H2O + NAD+ + 2,7-Decadienoyl Coenzyme A -> acetyl-CoA + H+ + NADH + 5-Octenoyl Coenzyme A  (peroxisome)
   Genes: ACAA1 and EHHADH and HSD17B4
   Evidence: PMID 20558530

212. Fatty Acid Beta Oxidation (C8:1->C6:1), Peroxisomal
   CoA + H2O + NAD+ + O2 + 5-Octenoyl Coenzyme A -> acetyl-CoA + H+ + H2O2 + NADH + 3-Hexenoyl Coenzyme A  (peroxisome)
   Genes: ACAA1 and EHHADH and HSD17B4 and ACOX1
   Evidence: PMID 20558530

213. Isomerization (C6:1), Peroxisomal
   3-Hexenoyl Coenzyme A -> (2E)-hexenoyl-CoA  (peroxisome)
   Genes: EHHADH or ECI2
   Evidence: PMID 1495956, 2303409, 10419495, 3582650

214. Fatty Acid Beta Oxidation (C6:1->C4:0), Peroxisomal
   (2E)-hexenoyl-CoA + CoA + H2O + NAD+ -> acetyl-CoA + butyryl-CoA + H+ + NADH  (peroxisome)
   Genes: ACAA1 and EHHADH and HSD17B4
   Evidence: PMID 20064629

215. Fatty Acid Beta Oxidation (C22:5->C22:6), Peroxisomal
   (4Z,7Z,10Z,13Z,16Z)-docosapentaenoyl-CoA + O2 -> H2O2 + 2,4,7,10,13,16-Docosahexenoyl Coenzyme A  (peroxisome)
   Genes: ACOX1
   Evidence: PMID 18536048, 17458872

216. Fatty Acid Beta Oxidation (C22:6->C22:5), Peroxisomal
   H+ + NADPH + 2,4,7,10,13,16-Docosahexenoyl Coenzyme A -> NADP+ + 3,7,10,13,16-Docosapentenoyl Coenzyme A  (peroxisome)
   Genes: DECR2
   Evidence: PMID 11514237

217. Isomerization (C22:5), Peroxisomal
   3,7,10,13,16-Docosapentenoyl Coenzyme A -> 2,7,10,13,16-Docosapentenoyl Coenzyme A  (peroxisome)
   Genes: EHHADH or ECI2
   Evidence: PMID 1495956, 2303409, 10419495, 3582650

218. Fatty Acid Beta Oxidation (C22:5->C20:4), Peroxisomal
   CoA + H2O + NAD+ + 2,7,10,13,16-Docosapentenoyl Coenzyme A -> acetyl-CoA + H+ + NADH + 5,8,11,14-Eicosatetraenoyl Coenzyme A  (peroxisome)
   Genes: ACAA1 and EHHADH and HSD17B4
   Evidence: PMID 20064629

219. Fatty Acid Beta Oxidation (C20:4->C20:5), Peroxisomal
   O2 + 5,8,11,14-Eicosatetraenoyl Coenzyme A -> H2O2 + 2,5,8,11,14-Eicosapentaenoyl Coenzyme A  (peroxisome)
   Genes: ACOX1
   Evidence: PMID 18536048, 17458872

220. Fatty Acid Beta Oxidation (C20:5->C18:4), Peroxisomal
   CoA + H2O + NAD+ + 2,5,8,11,14-Eicosapentaenoyl Coenzyme A -> acetyl-CoA + H+ + NADH + 3,6,9,12-Octadecatetraenoyl Coenzyme A  (peroxisome)
   Genes: ACAA1 and EHHADH and HSD17B4
   Evidence: PMID 20064629

221. Isomerization (C18:4), Peroxisomal
   3,6,9,12-Octadecatetraenoyl Coenzyme A -> 2,6,9,12-Octadecatetraenoyl Coenzyme A  (peroxisome)
   Genes: EHHADH or ECI2
   Evidence: PMID 1495956, 2303409, 10419495, 3582650

222. Fatty Acid Beta Oxidation (C18:4->C16:3), Peroxisomal
   CoA + H2O + NAD+ + 2,6,9,12-Octadecatetraenoyl Coenzyme A -> acetyl-CoA + H+ + NADH + 4,7,10-Hexadecatrienoyl Coenzyme A  (peroxisome)
   Genes: ACAA1 and EHHADH and HSD17B4
   Evidence: PMID 20064629

223. Fatty Acid Beta Oxidation (C16:3->C16:4), Peroxisomal
   O2 + 4,7,10-Hexadecatrienoyl Coenzyme A -> H2O2 + 2,4,7,10-Hexadecatetraenoyl Coenzyme A  (peroxisome)
   Genes: ACOX1
   Evidence: PMID 18536048, 17458872

224. Fatty Acid Beta Oxidation (C16:4->C16:3), Peroxisomal
   H+ + NADPH + 2,4,7,10-Hexadecatetraenoyl Coenzyme A -> NADP+ + 3,7,10-Hexadecatrienoyl Coenzyme A  (peroxisome)
   Genes: DECR2
   Evidence: PMID 11514237

225. Isomerization (C16:3), Peroxisomal
   3,7,10-Hexadecatrienoyl Coenzyme A -> 2,7,10-Hexadecatrienoyl Coenzyme A  (peroxisome)
   Genes: EHHADH or ECI2
   Evidence: PMID 1495956, 2303409, 10419495, 3582650

226. Fatty Acid Beta Oxidation (C16:3->C14:2), Peroxisomal
   CoA + H2O + NAD+ + 2,7,10-Hexadecatrienoyl Coenzyme A -> acetyl-CoA + H+ + NADH + 5,8-Tetradecadienoyl Coenzyme A  (peroxisome)
   Genes: ACAA1 and EHHADH and HSD17B4
   Evidence: PMID 20558530

227. Fatty Acid Beta Oxidation (C14:2->C12:2), Peroxisomal
   CoA + H2O + NAD+ + O2 + 5,8-Tetradecadienoyl Coenzyme A -> acetyl-CoA + H+ + H2O2 + NADH + 3,6-Dodecadienoyl Coenzyme A  (peroxisome)
   Genes: ACAA1 and EHHADH and HSD17B4 and ACOX1
   Evidence: PMID 20558530

228. Isomerization (C12:2), Peroxisomal
   3,6-Dodecadienoyl Coenzyme A -> 2,6-Dodecadienoyl Coenzyme A  (peroxisome)
   Genes: EHHADH or ECI2
   Evidence: PMID 1495956, 2303409, 10419495, 3582650

229. Fatty Acid Beta Oxidation (C12:2->C10:1), Peroxisomal
   CoA + H2O + NAD+ + 2,6-Dodecadienoyl Coenzyme A -> 4-cis-decenoyl-CoA + acetyl-CoA + H+ + NADH  (peroxisome)
   Genes: ACAA1 and EHHADH and HSD17B4
   Evidence: PMID 20558530

230. RE1519X, EC 1.3.99.13
   4-cis-decenoyl-CoA + FAD -> 2-trans-4-cis-decadienoyl-CoA + FADH2  (peroxisome)
   Genes: ACOX3 or ACOX1
   Evidence: PMID 10407780, 11356167, 8973539

231. Fatty Acid Beta Oxidation (C10:2->C10:1), Peroxisomal
   2-trans-4-cis-decadienoyl-CoA + H+ + NADPH -> NADP+ + trans-3-decenoyl-CoA  (peroxisome)
   Genes: DECR2
   Evidence: PMID 11514237

232. Fatty Acid Beta Oxidation (C10:1->C10:2), Peroxisomal
   4-cis-decenoyl-CoA + O2 -> 2-trans-4-cis-decadienoyl-CoA + H2O2  (peroxisome)
   Genes: ACOX1
   Evidence: PMID 18536048, 17458872

233. Beta Oxidation of Long Chain Fatty Acid, EC 4.2.1.74
   (6Z,9Z,12Z,15Z,18Z,21Z)-tetracosahexaenoyl-CoA + CoA + H2O + NAD+ + O2 -> (4Z,7Z,10Z,13Z,16Z,19Z)-docosahexaenoyl-CoA + acetyl-CoA + H+ + H2O2 + NADH  (peroxisome)
   Genes: (ACAA1 and HSD17B4 and ACOX1) or (ACAA1 and EHHADH and ACOX1)

234. Beta Oxidation of Long Chain Fatty Acid, EC 4.2.1.74
   (4Z,7Z,10Z,13Z,16Z,19Z)-docosahexaenoyl-CoA + CoA + H2O + NAD+ -> acetyl-CoA + H+ + NADH + (5Z,8Z,11Z,14Z,17Z)-eicosapentaenoyl-CoA  (peroxisome)
   Genes: (ACAA1 and HSD17B4 and ACOX1) or (ACAA1 and EHHADH and ACOX1)

235. Beta Oxidation of Long Chain Fatty Acid, EC 4.2.1.74
   CoA + H2O + hexacosanoyl-CoA + NAD+ + O2 -> acetyl-CoA + H+ + H2O2 + NADH + tetracosanoyl-CoA  (peroxisome)
   Genes: (ACAA1 and HSD17B4 and ACOX1) or (ACAA1 and EHHADH and ACOX1)

236. Beta Oxidation of Long Chain Fatty Acid, EC 4.2.1.74
   2 CoA + 2 H2O + 2 NAD+ + 2 O2 + tetracosanoyl-CoA -> 2 acetyl-CoA + eicosanoyl-CoA + 2 H+ + 2 H2O2 + 2 NADH  (peroxisome)
   Genes: (ACAA1 and HSD17B4 and ACOX1) or (ACAA1 and EHHADH and ACOX1)

237. Beta Oxidation of Long Chain Fatty Acid, EC 4.2.1.74
   CoA + eicosanoyl-CoA + H2O + NAD+ + O2 -> acetyl-CoA + H+ + H2O2 + NADH + stearoyl-CoA  (peroxisome)
   Genes: (ACAA1 and HSD17B4 and ACOX1) or (ACAA1 and EHHADH and ACOX1)

238. Beta Oxidation of Long Chain Fatty Acid, EC 2.3.1.16
   CoA + H2O + NAD+ + O2 + stearoyl-CoA -> acetyl-CoA + H+ + H2O2 + NADH + palmitoyl-CoA  (peroxisome)
   Genes: (ACAA1 and HSD17B4 and ACOX1) or (ACAA1 and EHHADH and ACOX1)

239. Beta Oxidation of Long Chain Fatty Acid, EC 4.2.1.74
   4 CoA + 4 H2O + 4 NAD+ + 4 O2 + palmitoyl-CoA -> 4 acetyl-CoA + 4 H+ + 4 H2O2 + 4 NADH + octanoyl-CoA  (peroxisome)
   Genes: (ACAA1 and HSD17B4 and ACOX1) or (ACAA1 and EHHADH and ACOX1)

240. Palmitoyl Coenzyme A:L-Carnitine O-Palmitoyltransferase, EC 2.3.1.21
   L-carnitine + palmitoyl-CoA <-> CoA + L-palmitoylcarnitine  (peroxisome)
   Genes: CPT1A and CPT2
   Evidence: PMID 1735445, 1988962, 2355017, 6361812, 7892212

241. Fatty Acid Beta Oxidation (C16->C14), Peroxisomal
   CoA + H2O + NAD+ + O2 + palmitoyl-CoA -> acetyl-CoA + H+ + H2O2 + myristoyl-CoA + NADH  (peroxisome)
   Genes: ACAA1 and EHHADH and HSD17B4 and ACOX1
   Evidence: PMID 11411544, 7876265

242. Fatty Acid Beta Oxidation (C14->C12), Peroxisomal
   CoA + H2O + myristoyl-CoA + NAD+ + O2 -> acetyl-CoA + H+ + H2O2 + lauroyl-CoA + NADH  (peroxisome)
   Genes: ACAA1 and EHHADH and HSD17B4 and ACOX1
   Evidence: PMID 11411544

243. Fatty Acid Beta Oxidation (C12->C10), Peroxisomal
   CoA + H2O + lauroyl-CoA + NAD+ + O2 -> acetyl-CoA + decanoyl-CoA + H+ + H2O2 + NADH  (peroxisome)
   Genes: ACAA1 and EHHADH and HSD17B4 and ACOX1
   Evidence: PMID 11411544

244. Fatty Acid Beta Oxidation (C10->C8), Peroxisomal
   CoA + decanoyl-CoA + H2O + NAD+ + O2 -> acetyl-CoA + H+ + H2O2 + NADH + octanoyl-CoA  (peroxisome)
   Genes: ACAA1 and EHHADH and HSD17B4 and ACOX1
   Evidence: PMID 11411544

245. Fatty Acid Beta Oxidation (C24->C22), Peroxisomal
   CoA + H2O + NAD+ + O2 + tetracosanoyl-CoA -> acetyl-CoA + docosanoyl-CoA + H+ + H2O2 + NADH  (peroxisome)
   Genes: ACAA1 and EHHADH and HSD17B4 and ACOX1
   Evidence: PMID 2117919

246. Fatty Acid Beta Oxidation (C22->C20), Peroxisomal
   CoA + docosanoyl-CoA + H2O + NAD+ + O2 -> acetyl-CoA + eicosanoyl-CoA + H+ + H2O2 + NADH  (peroxisome)
   Genes: ACAA1 and EHHADH and HSD17B4 and ACOX1
   Evidence: PMID 11124748

247. Heptadecanoate Transport into the Mitochondria, EC 1.1.1.88
   heptadecanoylcarnitine [cytosol] -> heptadecanoylcarnitine [mitochondria]
   Genes: SLC25A20
   Evidence: PMID 14598172 Closed in the default model.

248. Lecithin-Cholesterol Acyltransferase, EC 2.3.1.43
   cholesterol + PC-LD pool -> cholesterol-ester pool + 2-lysolecithin pool  (extracellular)
   Genes: LCAT
   Evidence: PMID 11435418, 11966470

249. Transport into the Mitochondria (Carnitine), EC 4.4.1.5
   (6Z,9Z)-octadecadienoylcarnitine [cytosol] -> (6Z,9Z)-octadecadienoylcarnitine [mitochondria]
   Genes: SLC25A20 Closed in the default model.

250. Transport into the Mitochondria (Carnitine)
   linoleic-carnitine [cytosol] -> linoleic-carnitine [mitochondria]
   Genes: SLC25A20 Closed in the default model.

251. Transport into the Mitochondria (Carnitine)
   gamma-linolenoylcarnitine [cytosol] -> gamma-linolenoylcarnitine [mitochondria]
   Genes: SLC25A20 Closed in the default model.

252. Transport into the Cytosol from Peroxisome (Carnitine)
   O-propanoylcarnitine [peroxisome] -> O-propanoylcarnitine [cytosol]
   Evidence: PMID 7654220 Closed in the default model.

253. Transport into the Mitochondria from Cytosol (Carnitine)
   O-propanoylcarnitine [cytosol] -> O-propanoylcarnitine [mitochondria]
   Genes: SLC25A20
   Evidence: PMID 7654220 Closed in the default model.

254. Pentadecanoate Transport into the Mitochondria, EC 4.2.1.17
   pentadecanoylcarnitine [cytosol] -> pentadecanoylcarnitine [mitochondria]
   Genes: SLC25A20
   Evidence: PMID 14598172 Closed in the default model.

255. Transport into the Mitochondria (Carnitine), EC 2.4.99.7
   (6Z,9Z,12Z,15Z)-octadecatetraenoylcarnitine [cytosol] <-> (6Z,9Z,12Z,15Z)-octadecatetraenoylcarnitine [mitochondria]
   Genes: SLC25A20

256. Transport into the Mitochondria (Carnitine)
   (9Z,12Z,15Z,18Z,21Z)-tetracosapentaenoylcarnitine [cytosol] -> (9Z,12Z,15Z,18Z,21Z)-tetracosapentaenoylcarnitine [mitochondria]
   Genes: SLC25A20 Closed in the default model.

257. Carnitine Transferase
   CoA + (9Z,12Z,15Z,18Z,21Z)-tetracosapentaenoylcarnitine -> L-carnitine + (9Z,12Z,15Z,18Z,21Z)-tetracosapentaenoyl-CoA  (mitochondria)
   Genes: CPT2 Closed in the default model.

258. Transport into the Mitochondria (Carnitine), EC 3.6.1.15
   (6Z,9Z,12Z,15Z,18Z)-tetracosapentaenoylcarnitine [cytosol] -> (6Z,9Z,12Z,15Z,18Z)-tetracosapentaenoylcarnitine [mitochondria]
   Genes: SLC25A20 Closed in the default model.

259. Carnitine Transferase
   CoA + (6Z,9Z,12Z,15Z,18Z)-tetracosapentaenoylcarnitine -> L-carnitine + (6Z,9Z,12Z,15Z,18Z)-tetracosapentaenoyl-CoA  (mitochondria)
   Genes: CPT2 Closed in the default model.

260. Transport into the Mitochondria (Carnitine)
   (9Z,12Z,15Z,18Z)-tetracosatetraenoylcarnitine [cytosol] -> (9Z,12Z,15Z,18Z)-tetracosatetraenoylcarnitine [mitochondria]
   Genes: SLC25A20 Closed in the default model.

261. Carnitine Transferase, EC 3.6.1.15
   CoA + (9Z,12Z,15Z,18Z)-tetracosatetraenoylcarnitine -> L-carnitine + (9Z,12Z,15Z,18Z)-tetracosatetraenoyl-CoA  (mitochondria)
   Genes: CPT2 Closed in the default model.

262. Transport into the Mitochondria (Carnitine), EC 1.11.1.7
   (5Z,8Z,11Z,14Z,17Z)-eicosapentaenoylcarnitine [cytosol] <-> (5Z,8Z,11Z,14Z,17Z)-eicosapentaenoylcarnitine [mitochondria]
   Genes: SLC25A20

263. Transport into the Mitochondria (Carnitine), EC 2.7.1.28
   tetradecenoylcarnitine(5) [cytosol] -> tetradecenoylcarnitine(5) [mitochondria]
   Genes: SLC25A20 Closed in the default model.

264. Palmitoyl Coenzyme A:L-Carnitine O-Palmitoyltransferase, EC 2.3.1.21
   L-carnitine + linoleoyl-CoA -> CoA + linoleic-carnitine  (peroxisome)
   Genes: CPT1A and CPT2
   Evidence: PMID 1735445, 1988962, 2355017, 6361812, 7892212

265. Long-Chain-Fatty-Acid---Coa Ligase, EC 6.2.1.3
   ATP + CoA + palmitolate -> AMP + PPi + (2E)-hexadecenoyl-CoA  (endoplasmic reticulum)
   Genes: ACSL4 or ACSL3 or ACSBG2 or SLC27A2 or ACSL1 or ACSL6 or ACSL5
   Evidence: PMID 8584017 Closed in the default model.

266. Long-Chain-Fatty-Acid---Coa Ligase, EC 6.2.1.3
   ATP + CoA + palmitolate -> AMP + PPi + (2E)-hexadecenoyl-CoA  (cytosol)
   Genes: ACSL4 or ACSL3 or ACSBG2 or SLC27A2 or ACSL1 or ACSL6 or ACSL5
   Evidence: PMID 8584017 Closed in the default model.

267. Long-Chain-Fatty-Acid---Coa Ligase, EC 6.2.1.3
   ATP + CoA + 8 H+ + stearidonic acid -> AMP + PPi + stearoyl-CoA  (endoplasmic reticulum)
   Genes: ACSL4 or ACSL3 or ACSBG2 or SLC27A2 or ACSL1 or ACSL6 or ACSL5
   Evidence: PMID 8584017

268. Long-Chain-Fatty-Acid---Coa Ligase, EC 6.2.1.3
   ATP + CoA + linolenate -> AMP + gamma-linolenoyl-CoA + PPi  (endoplasmic reticulum)
   Genes: ACSL4 or ACSL3 or ACSBG2 or SLC27A2 or ACSL1 or ACSL6 or ACSL5
   Evidence: PMID 8584017 Closed in the default model.

269. Long-Chain-Acyl Coenzyme A Dehydrogenase, EC 2.3.1.86
   3-oxooleoyl-CoA + CoA -> acetyl-CoA + palmitoleoyl-CoA  (mitochondria)
   Genes: (HADHB and ACAA2) or (ACAA1 and HADHB)

270. RE1516X, EC 1.3.99.13
   FAD + linoleoyl-CoA <-> FADH2 + trans,cis,cis-2,9,12-octadecatrienoyl-CoA  (peroxisome)
   Genes: ACOX3 or ACOX1
   Evidence: PMID 10407780, 11356167, 8973539

271. RE1517X, EC 1.3.99.13
   cis,cis-palmito-7,10-dienoyl-CoA + FAD <-> FADH2 + trans,cis,cis-2,7,10-hexadecatrienoyl-CoA  (peroxisome)
   Genes: ACOX3 or ACOX1
   Evidence: PMID 10407780, 11356167, 8973539

272. RE1518X, EC 1.3.99.13
   cis,cis-myristo-5,8-dienoyl-CoA + FAD <-> FADH2 + trans-2-cis,cis-5,8-tetradecatrienoyl-CoA  (peroxisome)
   Genes: ACOX3 or ACOX1
   Evidence: PMID 10407780, 11356167, 8973539

273. Long-Chain-Fatty-Acid- Coenzyme A Ligase, EC 6.2.1.3
   ATP + CoA + palmitolate -> AMP + palmitoleoyl-CoA + PPi  (mitochondria)
   Genes: ACSL4 or ACSL3 or ACSL1 or ACSL6 or ACSL5
   Evidence: PMID 10479480, 9784915 Closed in the default model.

274. RE2913X, EC 1.3.99.3
   FAD + palmitoleoyl-CoA <-> FADH2 + trans,cis-hexadeca-2,9-dienoyl-CoA  (peroxisome)
   Genes: ACOX3 or ACOX1
   Evidence: PMID 1047780, 11135616, 8973539

275. RE2914X, EC 1.3.99.3
   (7Z)-tetradecenoyl-CoA + FAD <-> FADH2 + trans,cis-myristo-2,7-dienoyl-CoA  (peroxisome)
   Genes: ACOX3 or ACOX1
   Evidence: PMID 1047780, 11135616, 8973539

276. Acyl Coenzyme A Oxidase, EC 1.3.3.6
   cis,cis-myristo-5,8-dienoyl-CoA + O2 -> H2O2 + trans-2-cis,cis-5,8-tetradecatrienoyl-CoA  (mitochondria)
   Genes: ACOX1
   Evidence: PMID 10407780, 7775433

277. Dodecenoyl Coenzyme A Isomerase, EC 5.3.3.8
   trans-2-cis,cis-5,8-tetradecatrienoyl-CoA <-> (3E,5Z,8Z)-Tetradecatrienoyl Coenzyme A  (mitochondria)
   Genes: EHHADH or ECI1 or ECI2
   Evidence: PMID 10407780, 7775433

278. RE3000M, EC 2.3.1.16
   (3E,5Z,8Z)-Tetradecatrienoyl Coenzyme A <-> Trans-2-Cis,Cis-4,8-Tetradecatrienoyl Coenzyme A  (mitochondria)
   Genes: ECH1
   Evidence: PMID 10407780, 7775433

279. 2,4-Dienoyl Coenzyme A Reductase (NADPH), EC 1.3.1.34
   H+ + NADPH + Trans-2-Cis,Cis-4,8-Tetradecatrienoyl Coenzyme A <-> NADP+ + Trans-3-Cis-8-Tetradecadienoyl Coenzyme A  (mitochondria)
   Genes: DECR1
   Evidence: PMID 10407780, 7775433

280. Dodecenoyl Coenzyme A Isomerase, EC 5.3.3.8
   Trans-2-Cis-8-Tetradecadienoyl Coenzyme A <-> Trans-3-Cis-8-Tetradecadienoyl Coenzyme A  (mitochondria)
   Genes: EHHADH or ECI1 or ECI2
   Evidence: PMID 10407780, 7775433

281. Enoyl Coenzyme A Hydratase, EC 4.2.1.17
   H2O + Trans-2-Cis-8-Tetradecadienoyl Coenzyme A <-> (3S)-3-Hydroxy-Cis-8-Tetradecenoyl Coenzyme A  (mitochondria)
   Genes: HADHA or EHHADH or ECHS1 or HADHB
   Evidence: PMID 10407780, 7775433

282. 3-Hydroxyacyl Coenzyme A Dehydrogenase, EC 1.1.1.35
   NAD+ + (3S)-3-Hydroxy-Cis-8-Tetradecenoyl Coenzyme A <-> H+ + NADH + 3-Oxo-Cis-8-Tetradecenoyl Coenzyme A  (mitochondria)
   Genes: HSD17B10 or EHHADH or HSD17B4 or HADH
   Evidence: PMID 10407780, 7775433

283. Phytanate- Coenzyme A Ligase, EC 6.2.1.24
   ATP + CoA + phytanic acid <-> AMP + PPi + 3(S)-Phytanoyl Coenzyme A  (peroxisome)
   Genes: SLC27A2
   Evidence: PMID 11356164

284. Phytanoyl Coenzyme A Dioxygenase, EC 1.14.11.18
   AKG + O2 + 3(S)-Phytanoyl Coenzyme A -> CO2 + succinate + 3(S)-2-Hydroxyphytanoyl Coenzyme A  (peroxisome)
   Genes: PHYH
   Evidence: PMID 8954107

285. RE3072X, EC 1.2.1.3
   3(S)-2-Hydroxyphytanoyl Coenzyme A <-> 2(S)-pristanal + formyl-CoA  (peroxisome)
   Genes: HACL1
   Evidence: PMID 10468558

286. Long-Chain-Aldehyde Dehydrogenase, EC 1.2.1.48
   2(S)-pristanal + H2O + NAD+ <-> 2 H+ + NADH + pristanic acid  (peroxisome)
   Evidence: PMID 11356164, 9662422

287. Long-Chain-Fatty-Acid- Coenzyme A Ligase, EC 6.2.1.3
   ATP + CoA + pristanic acid -> (2S)-pristanoyl-CoA + AMP + PPi  (peroxisome)
   Genes: ACSL4 or ACSL3 or SLC27A2 or ACSL1 or ACSL6 or ACSL5
   Evidence: PMID 11060359, 11356164 Closed in the default model.

288. Fatty Acid Activation (C15), Peroxisomal
   ATP + CoA + pristanic acid -> AMP + PPi + Pristanoyl Coenzyme A  (peroxisome)
   Genes: SLC27A2
   Evidence: PMID 11591435, 10198260 Closed in the default model.

289. Peroxisomal Lumped Long Chain Fatty Acid Oxidation, EC 3.1.4.17
   3 CoA + 3 H2O + 3 NAD+ + 2 O2 + Pristanoyl Coenzyme A -> acetyl-CoA + 5 H+ + 2 H2O2 + 3 NADH + 2 propanoyl-CoA + 4,8-Dimethylnonanoyl Coenzyme A  (peroxisome)
   Genes: ACAA1 and ACOX3 and EHHADH and HSD17B4
   Evidence: PMID 11591435, 12814641, 15599942, 1679347, 7487879, 8188243

290. Carnitine Dimethyl Nonanoyl Transferase, Revsible, Peroxisomal, EC 2.3.1.7
   L-carnitine + 4,8-Dimethylnonanoyl Coenzyme A <-> CoA + 4,8-dimethylnonanoylcarnitine  (peroxisome)
   Genes: CROT or CRAT
   Evidence: PMID 15464416, 7829107

291. Peroxisomal Acyl Coenzyme A Thioesterase
   H2O + Pristanoyl Coenzyme A -> CoA + H+ + pristanic acid  (peroxisome)
   Genes: ACOT2
   Evidence: PMID 10944470 Closed in the default model.

292. Fatty Acid Beta Oxidation (C15Br->C13Br), Peroxisomal
   CoA + H2O + NAD+ + O2 + Pristanoyl Coenzyme A -> 4,8,12-trimethyltridecanoyl-CoA + H+ + H2O2 + NADH + propanoyl-CoA  (peroxisome)
   Genes: ACAA1 and ACOX3 and EHHADH and HSD17B4
   Evidence: PMID 11591435

293. Fatty Acid Beta Oxidation (C13Br->C11Br), Peroxisomal
   4,8,12-trimethyltridecanoyl-CoA + CoA + H2O + NAD+ + O2 -> acetyl-CoA + H+ + H2O2 + NADH + 2,6,10-Trimethyl Undecanoyl Coenzyme A  (peroxisome)
   Genes: ACAA1 and ACOX3 and EHHADH and HSD17B4
   Evidence: PMID 11591435

294. Fatty Acid Beta Oxidation (C11Br->C9Br), Peroxisomal
   CoA + H2O + NAD+ + O2 + 2,6,10-Trimethyl Undecanoyl Coenzyme A -> H+ + H2O2 + NADH + propanoyl-CoA + 4,8-Dimethylnonanoyl Coenzyme A  (peroxisome)
   Genes: ACAA1 and ACOX3 and EHHADH and HSD17B4
   Evidence: PMID 11591435

295. RE3110R, EC 3.3.2.9
   (6Z,9Z,12Z,15Z)-octadecatetraenoyl-CoA + H+ + malonyl-CoA -> CO2 + CoA + 3-keto-eicosa-8,11,14,17-all-cis-tetraenoyl-CoA  (endoplasmic reticulum)
   Genes: ELOVL5 or ELOVL1 or ELOVL6 or ELOVL2
   Evidence: PMID 10970790

296. RE3112R, EC 3.1.3.59
   H+ + NADPH + 3-keto-eicosa-8,11,14,17-all-cis-tetraenoyl-CoA <-> NADP+ + 3(S)-hydroxy-all-cis-8,11,14,17-eicosatetraenoyl-CoA  (endoplasmic reticulum)
   Genes: ELOVL1
   Evidence: PMID 10970790

297. RE3113R
   3(S)-hydroxy-all-cis-8,11,14,17-eicosatetraenoyl-CoA <-> H2O + eicosa-(2E,8Z,11Z,14Z,17Z)-pentaenoyl-CoA  (endoplasmic reticulum)
   Genes: ELOVL1
   Evidence: PMID 10970790

298. RE3106R
   H+ + NADPH + eicosa-(2E,8Z,11Z,14Z,17Z)-pentaenoyl-CoA <-> (8Z,11Z,14Z,17Z)-eicosatetraenoyl-CoA + NADP+  (endoplasmic reticulum)
   Genes: ELOVL1
   Evidence: PMID 10970790

299. RE3170R
   (8Z,11Z,14Z,17Z)-eicosatetraenoyl-CoA + H+ + malonyl-CoA -> CO2 + CoA + 3-oxo-docosa-10,13,16,19-all-cis-tetraenoyl-CoA  (endoplasmic reticulum)
   Genes: ELOVL5 or ELOVL1 or ELOVL6 or ELOVL2
   Evidence: PMID 10970790

300. RE3171R, EC 6.2.1.3
   H+ + NADPH + 3-oxo-docosa-10,13,16,19-all-cis-tetraenoyl-CoA <-> NADP+ + 3(S)-hydroxy-docosa-10,13,16,19-all-cis-tetraenoyl-CoA  (endoplasmic reticulum)
   Genes: ELOVL1
   Evidence: PMID 10970790

301. RE3172R
   3(S)-hydroxy-docosa-10,13,16,19-all-cis-tetraenoyl-CoA <-> H2O + trans,cis,cis,cis,cis-2,10,13,16,19-docosapentaenoyl-CoA  (endoplasmic reticulum)
   Genes: ELOVL1
   Evidence: PMID 10970790

302. RE3169R, EC 1.1.1.35
   H+ + NADPH + trans,cis,cis,cis,cis-2,10,13,16,19-docosapentaenoyl-CoA <-> 10,13,16,19-docosatetraenoyl-CoA + NADP+  (endoplasmic reticulum)
   Genes: ELOVL1
   Evidence: PMID 10970790

303. RE3174R
   10,13,16,19-docosatetraenoyl-CoA + H+ + malonyl-CoA -> CO2 + CoA + 3-oxo-tetracosa-12,15,18,21-all-cis-tetraenoyl-CoA  (endoplasmic reticulum)
   Genes: ELOVL5 or ELOVL1 or ELOVL6 or ELOVL2
   Evidence: PMID 10970790

304. RE3175R
   H+ + NADPH + 3-oxo-tetracosa-12,15,18,21-all-cis-tetraenoyl-CoA <-> NADP+ + 3(S)-hydroxy-tetracosa-12,15,18,21-all-cis-tetraenoyl-CoA  (endoplasmic reticulum)
   Genes: ELOVL1
   Evidence: PMID 10970790

305. RE3176R
   3(S)-hydroxy-tetracosa-12,15,18,21-all-cis-tetraenoyl-CoA <-> H2O + trans,cis,cis,cis,cis-2,12,15,18,21-tetracosapentaenoyl-CoA  (endoplasmic reticulum)
   Genes: ELOVL1
   Evidence: PMID 10970790